Threonine and Lysine Metabolism in Methanosarcina acetivorans C2A
Subsystem of iMAC868 (jplfaria/play), a genome-scale metabolic model of Methanosarcina acetivorans C2A. It holds 10 reactions and 9 genes.
The model file names no subsystems; reactions are grouped by the subsystem or pathway that their identifiers have in BiGG, VMH, KEGG or MetaCyc, so a group may be only a fragment of its pathway.

1. dihydrodipicolinate reductase (NADPH) (DHDPRy), EC 1.3.1.26
   2,3,4,5-Tetrahydrodipicolinate + NADP+ ⇌ H+ + NADPH + 2,3-Dihydrodipicolinate  (cytosol)
   Genes: dapB

2. diaminopimelate epimerase (DAPE), EC 5.1.1.7
   LL-2,6-Diaminoheptanedioate ⇌ 26dap_M  (cytosol)

3. diaminopimelate decarboxylase (DAPDC), EC 4.1.1.20
   H+ + 26dap_M → CO2 + L-Lysine  (cytosol)
   Genes: lysA

4. lysine 2,3-aminomutase (LYSAM), EC 5.4.3.2
   L-Lysine → (3S)-3,6-Diaminohexanoate  (cytosol)
   Genes: kamA

5. beta-lysine acetyltransferase (BLAT)
   Acetyl-CoA + (3S)-3,6-Diaminohexanoate → CoA + H+ + N-epsilon-acetyl-beta-lysine  (cytosol)
   Genes: ablB

6. homoserine kinase (HSK), EC 2.7.1.39
   L-Homoserine + ATP C10H12N5O13P3 → ADP C10H12N5O10P2 + O-Phospho-L-homoserine + H+  (cytosol)

7. threonine synthase (THRS), EC 4.2.3.1
   H2O + O-Phospho-L-homoserine → Phosphate + L-Threonine  (cytosol)
   Genes: MA_RS17200 or thrC

8. succinyldiaminopimelate transaminase (SDPTA), EC 2.6.1.17
   2-Oxoglutarate + N-Succinyl-LL-2,6-diaminoheptanedioate → L-Glutamate + N-Succinyl-2-L-amino-6-oxoheptanedioate  (cytosol)
   Genes: MA_RS00620

9. homoserine dehydrogenase (NADPH) (HSDy), EC 1.1.1.3
   L-Homoserine + NADP+ ⇌ H+ + NADPH + L-Aspartate 4-semialdehyde  (cytosol)
   Genes: MA_RS13380

10. dihydrodipicolinate synthase (DHDPS)
   Pyruvate + L-Aspartate 4-semialdehyde → 2 H2O + 2,3-Dihydrodipicolinate  (cytosol)
   Genes: dapA